One subsystem of Path2Models BMID000000141632, a genome-scale metabolic model of Vibrio fischeri (strain ATCC 700601 / ES114): 6 reactions and 17 genes.
The model assigns no subsystems; reactions are grouped by the KEGG pathway of their KEGG reaction, so a group may be only a fragment of its pathway. Arrows are two-way because the pipeline did not curate directions.

reaction | equation | compartment | EC | gene rule | PMID
R03898 | H2O + citraconate(2-) ⇌ D-erythro-3-methylmalate(2-) | intracellular | 4.2.1.35 | leuD [VF_0292] or leuC [VF_0293] | -
(2R,3S)-3-methylmalate:NAD+ oxidoreductase | NADH(2-) + CO(2) + 2-oxobutanoate ⇌ D-erythro-3-methylmalate(2-) + NAD(+) | intracellular | 1.1.1.85, 1.1.1.n5 | leuB [VF_0294] | -
(R)-2-Methylmalate hydro-lyase | H2O + citraconate(2-) ⇌ D-citramalate(2-) | intracellular | 4.2.1.35 | leuD [VF_0292] or leuC [VF_0293] | -
pyruvate:pyruvate acetaldehydetransferase (decarboxylating) | H(+) + 2 pyruvate ⇌ CO(2) + 2-acetyllactate | intracellular | 2.2.1.6, 4.1.3.18 | VF_RS00910 [VF_0185] or ilvN [VF_2262] or VF_RS11755 [VF_2263] or ilvG [VF_2556] or ilvM [VF_2557] or MetaCyc_GIWP_185_MONOMER or MetaCyc_GIWP_2387_MONOMER or MetaCyc_GIWP_2388_MONOMER or MetaCyc_GIWP_2720_MONOMER or MetaCyc_GIWP_2721_MONOMER | -
R05078 | H2O + 4-Methylene-2-oxoglutarate ⇌ 4-hydroxy-4-methyl-2-oxoglutarate(2-) | intracellular | 4.2.1.- | VF_RS00690 [VF_0140] or VF_RS05570 [VF_1070] | -
Itaconate:CoA ligase (ADP-forming) | CoA + itaconate(2-) + ATP ⇌ itaconyl-CoA(5-) + ADP + phosphate | intracellular | 6.2.1.5 | sucC [VF_0825] or sucD [VF_0826] | -

Genes: leuD, leuC, leuB, VF_RS00910, ilvN, VF_RS11755, ilvG, ilvM, MetaCyc_GIWP_185_MONOMER, MetaCyc_GIWP_2387_MONOMER, MetaCyc_GIWP_2388_MONOMER, MetaCyc_GIWP_2720_MONOMER, MetaCyc_GIWP_2721_MONOMER, VF_RS00690, VF_RS05570, sucC, sucD

Subsystem: C5-Branched dibasic acid metabolism